Cardiolipin Biosynthesis CL(14:0/22:5(7Z,10Z,13Z,16Z,19Z)/16:1(9Z)/22:5(7Z,10Z,13Z,16Z,19Z)) (SMP0221176)

Organism: Homo sapiens
Category: Metabolite Pathway / Metabolic

Description
Cardiolipin (CL) is an important component of the inner mitochondrial membrane where it constitutes about 20% of the total lipid composition. It is essential for the optimal function of numerous enzymes that are involved in mitochondrial energy metabolism (Wikipedia). Cardiolipin biosynthesis occurs mainly in the mitochondria, but there also exists an alternative synthesis route for CDP-diacylglycerol that takes place in the endoplasmic reticulum. This second route may supplement this pathway. All membrane-localized enzymes are coloured dark green in the image. First, dihydroxyacetone phosphate (or glycerone phosphate) from glycolysis is used by the cytosolic enzyme glycerol-3-phosphate dehydrogenase [NAD(+)] to synthesize sn-glycerol 3-phosphate. Second, the mitochondrial outer membrane enzyme glycerol-3-phosphate acyltransferase esterifies an acyl-group to the sn-1 position of sn-glycerol 3-phosphate to form 1-acyl-sn-glycerol 3-phosphate (lysophosphatidic acid or LPA). Third, the enzyme 1-acyl-sn-glycerol-3-phosphate acyltransferase converts LPA into phosphatidic acid (PA or 1,2-diacyl-sn-glycerol 3-phosphate) by esterifying an acyl-group to the sn-2 position of the glycerol backbone. PA is then transferred to the inner mitochondrial membrane to continue cardiolipin synthesis. Fourth, magnesium-dependent phosphatidate cytidylyltransferase catalyzes the conversion of PA into CDP-diacylglycerol. Fifth, CDP-diacylglycerol--glycerol-3-phosphate 3-phosphatidyltransferase synthesizes phosphatidylglycerophosphate (PGP). Sixth, phosphatidylglycerophosphatase and protein-tyrosine phosphatase dephosphorylates PGP to form phosphatidylglycerol (PG). Last, cardiolipin synthase catalyzes the synthesis of cardiolipin by transferring a phosphatidyl group from a second CDP-diacylglycerol to PG. It requires a divalent metal cation cofactor.

Proteins
Glycerol-3-phosphate dehydrogenase [NAD(+)], cytoplasmic (GPD1, P21695); 1-Acyl-sn-glycerol-3-phosphate acyltransferase epsilon (AGPAT5, Q9NUQ2); Phosphatidate cytidylyltransferase 2 (CDS2, O95674); CDP-diacylglycerol--glycerol-3-phosphate 3-phosphatidyltransferase, mitochondrial (PGS1, Q32NB8); Phosphatidylglycerophosphatase and protein-tyrosine phosphatase 1 (PTPMT1, Q8WUK0); Cardiolipin synthase (CRLS1, Q9UJA2); Glycerol-3-phosphate acyltransferase

Genes in the diagram
GPAM

Metabolites
CDP-DG(14:0/18:1(9Z)); Coenzyme A; Cytidine monophosphate; Cytidine triphosphate; Dihydroxyacetone phosphate; Glycerol 3-phosphate; Hydrogen Ion; LysoPA(14:0/0:0); NAD; NADH; Oleoyl-CoA; PA(14:0/18:1(9Z)); PG(16:0/16:0); PGP(14:0/18:1(9Z)); Phosphate; Pyrophosphate; Tetradecanoyl-CoA ; Water

Reactions among these elements
1. Dihydroxyacetone phosphate + NADH => Glycerol 3-phosphate + NAD; catalysed by Glycerol-3-phosphate dehydrogenase [NAD(+)], cytoplasmic (GPD1)
2. CDP-DG(14:0/18:1(9Z)) + Glycerol 3-phosphate => PGP(14:0/18:1(9Z)) + Cytidine monophosphate; catalysed by CDP-diacylglycerol--glycerol-3-phosphate 3-phosphatidyltransferase, mitochondrial
3. Tetradecanoyl-CoA  + Glycerol 3-phosphate => Coenzyme A + LysoPA(14:0/0:0); catalysed by Glycerol-3-phosphate acyltransferase (GPAM), glycerol-3-phosphate acyltransferase
4. LysoPA(14:0/0:0) + Oleoyl-CoA => Coenzyme A + PA(14:0/18:1(9Z)); catalysed by 1-Acyl-sn-glycerol-3-phosphate acyltransferase epsilon

References
PMID 16678169, PMID 21173190, PMID 22409430, PMID 16460752, PMID 24549054, PMID 7772607, PMID 14702039, PMID 17974005